Pentose and glucuronate interconversions in Limosilactobacillus frumenti
Subsystem of Limosilactobacillus_frumenti_MAG_01_testmultiplegenomes (TheMEMOLab/SalmonMicrobialGenomeAtlas_SMGA), a genome-scale metabolic model of Limosilactobacillus frumenti. It holds 6 reactions and 9 genes.
The model file names no subsystems; reactions are grouped by the subsystem or pathway that their identifiers have in BiGG, VMH, KEGG or MetaCyc, so a group may be only a fragment of its pathway.

1. UTP alpha D glucose 1 phosphate uridylyltransferase (R_rxn00213), EC 2.7.7.9
   UTP + D-Glucose 1-phosphate → Diphosphate + UDPglucose  (cytosol)
   Genes: Limosilactobacillus_frumenti_MAG_01__testmultiplegenomes.RAST.CDS.1261 or Limosilactobacillus_frumenti_MAG_01__testmultiplegenomes.RAST.CDS.24

2. ATP D ribulose 5 phosphotransferase (R_rxn01114), EC 2.7.1.16, 2.7.1.47
   ATP + D-Ribulose → H+ + ADP + D-Ribulose 5-phosphate  (cytosol)
   Genes: Limosilactobacillus_frumenti_MAG_01__testmultiplegenomes.RAST.CDS.1311

3. L Arabitol NADP plus 1 oxidoreductase (R_rxn01291), EC 1.1.1.21
   Nicotinamide adenine dinucleotide phosphate + L Arabinitol ⇌ H+ + Nicotinamide adenine dinucleotide phosphate - reduced + L-Arabinose  (cytosol)
   Genes: Limosilactobacillus_frumenti_MAG_01__testmultiplegenomes.RAST.CDS.1077 or Limosilactobacillus_frumenti_MAG_01__testmultiplegenomes.RAST.CDS.611 or Limosilactobacillus_frumenti_MAG_01__testmultiplegenomes.RAST.CDS.1315 or Limosilactobacillus_frumenti_MAG_01__testmultiplegenomes.RAST.CDS.553

4. L Arabinose aldose ketose isomerase (R_rxn01292), EC 5.3.1.4
   L-Arabinose ⇌ L-Ribulose  (cytosol)
   Genes: Limosilactobacillus_frumenti_MAG_01__testmultiplegenomes.RAST.CDS.1313

5. ATP L ribulose 5 phosphotransferase (R_rxn01763), EC 2.7.1.16
   ATP + L-Ribulose → H+ + ADP + L-Ribulose 5-phosphate  (cytosol)
   Genes: Limosilactobacillus_frumenti_MAG_01__testmultiplegenomes.RAST.CDS.1311

6. L ribulose 5 phosphate 4 epimerase (R_rxn04082), EC 5.1.3.4
   L-Ribulose 5-phosphate ⇌ D-Xylulose 5-phosphate  (cytosol)
   Genes: Limosilactobacillus_frumenti_MAG_01__testmultiplegenomes.RAST.CDS.1312

Genes: Limosilactobacillus_frumenti_MAG_01__testmultiplegenomes.RAST.CDS.1261, Limosilactobacillus_frumenti_MAG_01__testmultiplegenomes.RAST.CDS.24, Limosilactobacillus_frumenti_MAG_01__testmultiplegenomes.RAST.CDS.1311, Limosilactobacillus_frumenti_MAG_01__testmultiplegenomes.RAST.CDS.1077, Limosilactobacillus_frumenti_MAG_01__testmultiplegenomes.RAST.CDS.611, Limosilactobacillus_frumenti_MAG_01__testmultiplegenomes.RAST.CDS.1315, Limosilactobacillus_frumenti_MAG_01__testmultiplegenomes.RAST.CDS.553, Limosilactobacillus_frumenti_MAG_01__testmultiplegenomes.RAST.CDS.1313, Limosilactobacillus_frumenti_MAG_01__testmultiplegenomes.RAST.CDS.1312